KBase model GCF_001262035.1: genome-scale metabolic model of Aggregatibacter aphrophilus

The model has 1139 reactions, 1031 metabolites and 651 genes. Metabolites by compartment: cytosol 928, extracellular space 103.
The model file names no subsystems; reactions are grouped by the subsystem or pathway that their identifiers have in BiGG, VMH, KEGG or MetaCyc, so a group may be only a fragment of its pathway.

Subsystems (reactions, genes):
- Reactions with no subsystem: 212, 167
- Exchange and demand reactions: 105, 0
- Glycerophospholipid metabolism: 103, 17
- Transport: 64, 50
- Pyrimidine metabolism: 62, 40
- Purine metabolism: 53, 37
- Transport, Inner Membrane: 31, 47
- Fatty acid biosynthesis: 29, 10
- Porphyrin and chlorophyll metabolism: 20, 12
- Phenylalanine, tyrosine and tryptophan biosynthesis: 19, 18
- Glycolysis / Gluconeogenesis: 18, 20
- Ubiquinone and other terpenoid-quinone biosynthesis: 18, 19
- Lipopolysaccharide biosynthesis: 18, 13
- Oxidative Phosphorylation: 17, 28
- Glycine, serine and threonine metabolism: 17, 17
- Folate biosynthesis: 15, 10
- Cysteine and methionine metabolism: 15, 11
- Pentose phosphate pathway: 13, 13
- Arginine and proline metabolism: 12, 7
- Terpenoid backbone biosynthesis: 12, 9
- Amino sugar and nucleotide sugar metabolism: 12, 12
- Nicotinate and nicotinamide metabolism: 12, 8
- Pantothenate and CoA biosynthesis: 11, 7
- Pyruvate metabolism: 11, 15
- Histidine metabolism: 10, 9
- Alanine, aspartate and glutamate metabolism: 10, 12
- Lipopolysaccharide Biosynthesis / Recycling: 10, 0
- Riboflavin metabolism: 9, 6
- Vitamin B6 metabolism: 9, 5
- Valine, leucine and isoleucine biosynthesis: 8, 7
- Lysine biosynthesis: 8, 5
- Glutathione metabolism: 7, 9
- Peptidoglycan biosynthesis: 7, 3
- One carbon pool by folate: 7, 4
- Glyoxylate and dicarboxylate metabolism: 7, 8
- Cofactor and Prosthetic Group Biosynthesis: 6, 4
- Citrate cycle (TCA cycle): 6, 6
- Fructose and mannose metabolism: 5, 5
- Alternate Carbon Metabolism: 5, 4
- Thiamine metabolism: 5, 4
- Starch and sucrose metabolism: 5, 4
- Streptomycin biosynthesis: 5, 2
- Galactose metabolism: 5, 6
- Propanoate metabolism: 5, 6
- Inositol phosphate metabolism: 4, 3
- Sulfur metabolism: 4, 5
- Inorganic Ion Transport and Metabolism: 4, 9
- Methane metabolism: 3, 4
- Transport, extracellular: 3, 3
- Valine, leucine and isoleucine degradation: 3, 1
- D-Glutamine and D-glutamate metabolism: 3, 3
- Cysteine Metabolism: 2, 3
- Taurine and hypotaurine metabolism: 2, 2
- Phenylalanine metabolism: 2, 4
- Transport, Outer Membrane Porin: 2, 2
- Carbon fixation in photosynthetic organisms: 2, 3
- superpathway of chorismate metabolism: 2, 1
- Lysine degradation: 2, 1
- Nitrogen metabolism: 2, 2
- Citric Acid Cycle: 2, 4
- Lipid A-core biosynthesis (E. coli K-12): 2, 3
- adenosylcobalamin biosynthesis II (aerobic): 2, 2
- D-Alanine metabolism: 2, 1
- Glycerolipid metabolism: 2, 2
- long-chain fatty acid activation: 2, 3
- beta-Alanine metabolism: 2, 0
- S-adenosyl-L-methionine cycle I: 1, 1
- superpathway of (Kdo)2-lipid A biosynthesis: 1, 1
- (aminomethyl)phosphonate degradation: 1, 1
- Transport, Vacuolar: 1, 0
- Purine and Pyrimidine Biosynthesis: 1, 1
- Cyanoamino acid metabolism: 1, 1
- glycerol degradation I: 1, 1
- Teichoic acid biosynthesis: 1, 1
- superpathway of phospholipid biosynthesis I (bacteria): 1, 3
- Peptidoglycan Metabolism: 1, 1
- Pentose and glucuronate interconversions: 1, 1
- Lipoic acid metabolism: 1, 1
- superoxide radicals degradation: 1, 2
- glucose and glucose-1-phosphate degradation: 1, 1
- rubber biosynthesis: 1, 1
- Tryptophan metabolism: 1, 1
- heterolactic fermentation: 1, 1
- ATP biosynthesis: 1, 5
- Butanoate metabolism: 1, 3
- superpathway of methylglyoxal degradation: 1, 2
- ophiobolin F biosynthesis: 1, 1
- enterobacterial common antigen biosynthesis: 1, 1
- aerobic respiration I (cytochrome c): 1, 4
- Quinone Biosynthesis: 1, 1
- Selenocompound metabolism: 1, 1
- Methionine and cysteine metabolism: 1, 1
- Biotin metabolism: 1, 1
- Carbon fixation pathways in prokaryotes: 1, 4
- superpathway of cytosolic glycolysis (plants), pyruvate dehydrogenase and TCA cycle: 1, 2
- Channel-type facilitator: 1, 2
- Inositol Metabolism: 1, 1
- Nucleotide Metabolism: 1, 1
- superpathway of histidine, purine, and pyrimidine biosynthesis: 1, 1
- Respiration: 1, 1
- sedoheptulose bisphosphate bypass: 1, 1
- superpathway of purine nucleotides de novo biosynthesis II: 1, 1
- pentose phosphate pathway (oxidative branch) I: 1, 1
- Fatty acid activation: 1, 3
- Benzoate degradation: 1, 1
- L-lysine biosynthesis I: 1, 0
- Lipids: 1, 0
- L-leucine degradation I: 1, 0
- Alanine and Aspartate Metabolism: 1, 0
- Fatty acid synthesis: 1, 0
- Valine, leucine, and isoleucine metabolism: 1, 0
- L-isoleucine degradation I: 1, 0
- Threonine and Lysine Metabolism: 1, 0

Biomass reaction GramNegativeBiomass auto biomass: 35.5403 H2O + 40.1102 ATP + 0.00309647 NAD + 0.00309647 NADP + 0.00309647 CoA + 0.00309647 FAD + 0.00309647 Pyridoxal phosphate + 0.00309647 S-Adenosyl-L-methionine + 0.219088 L-Glutamate + 0.00309647 Heme + 0.00309647 Mn2+ + 0.50987 Glycine + 0.00309647 Zn2+ + 0.427934 L-Alanine + 0.135407 GTP + 0.285438 L-Lysine + 0.200831 L-Aspartate + 0.00309647 GSH + 0.00309647 Sulfate + 0.246697 L-Arginine + 0.0841036 CTP + 0.219088 L-Glutamine + 0.179456 L-Serine + 0.00309647 TPP + 0.00309647 Cu2+ + 0.127801 L-Methionine + 0.0908319 UTP + 0.00309647 Ca2+ + 0.0472019 L-Tryptophan + 0.154519 L-Phenylalanine + 0.120677 L-Tyrosine + 0.0761465 L-Cysteine + 0.00309647 Tetrahydrofolate + 0.00309647 Cl- + 0.375389 L-Leucine + 0.0184893 dATP + 0.00309647 Putrescine + 0.0792636 L-Histidine + 0.184355 L-Proline + 0.200831 L-Asparagine + 0.00309647 Co2+ + 0.352233 L-Valine + 0.211073 L-Threonine + 0.00309647 Calomide + 0.00309647 10-Formyltetrahydrofolate + 0.00309647 K+ + 0.00309647 Riboflavin + 0.0135546 dGTP + 0.00309647 Mg + 0.00309647 Spermidine + 0.241799 L-Isoleucine + 0.00309647 5-Methyltetrahydrofolate + 0.0135546 dCTP + 0.0184893 TTP + 0.00309647 Siroheme + 0.0250106 Bactoprenyl diphosphate + 0.00309647 Fe2+ + 0.00309647 fe3 + 0.00309647 ACP + 0.00309647 2-Demethylmenaquinone 8 + 0.0250106 core oligosaccharide lipid A + 0.00309647 Menaquinone 8 + 0.010648 phosphatidylethanolamine dioctadecanoyl + 0.010648 Phosphatidylglycerol dioctadecanoyl + 0.00309647 Ubiquinone-8 + 0.0250106 Peptidoglycan polymer (n subunits) + 0.010648 Diisoheptadecanoylphosphatidylethanolamine + 0.010648 Dianteisoheptadecanoylphosphatidylethanolamine + 0.010648 Diisoheptadecanoylphosphatidylglycerol + 0.010648 Dianteisoheptadecanoylphosphatidylglycerol + 0.010648 Stearoylcardiolipin (B. subtilis) + 0.010648 Isoheptadecanoylcardiolipin (B. subtilis) + 0.010648 Anteisoheptadecanoylcardiolipin (B. subtilis) + Protein biosynthesis + DNA replication + RNA transcription => 40 ADP + 39.9969 Phosphate + 0.484606 PPi + 40 H+ + 0.00309647 Dimethylbenzimidazole + 0.00309647 Cobinamide + Biomass + 0.00309647 apo-ACP + 0.0250106 Peptidoglycan polymer (n-1 subunits)